One subsystem of EMBL GEMs Desulfomicrobium orale DSM 12838, a genome-scale metabolic model of Desulfomicrobium orale DSM 12838: 4 reactions.
The model file names no subsystems; reactions are grouped by the subsystem or pathway that their identifiers have in BiGG, VMH, KEGG or MetaCyc, so a group may be only a fragment of its pathway.

- ATP + 9 Coenzyme A + 7 Flavin adenine dinucleotide oxidized + 8 H2O + 8 Nicotinamide adenine dinucleotide + Octadecenoate (n-C18:1) => 9 Acetyl-CoA + AMP + 7 Flavin adenine dinucleotide reduced + 8 H+ + 8 Nicotinamide adenine dinucleotide - reduced + Diphosphate in the cytosol. FAO10, no gene assigned.
- ATP + 8 Coenzyme A + 6 Flavin adenine dinucleotide oxidized + 7 H2O + Hexadecenoate (n-C16:1) + 7 Nicotinamide adenine dinucleotide => 8 Acetyl-CoA + AMP + 6 Flavin adenine dinucleotide reduced + 7 H+ + 7 Nicotinamide adenine dinucleotide - reduced + Diphosphate in the cytosol. FAO11, no gene assigned.
- H2O + Phosphatidylethanolamine (dihexadecanoyl, n-C16:0) => 2-Acyl-sn-glycero-3-phosphoethanolamine (n-C16:0) + H+ + Hexadecanoate (n-C16:0) in the cytosol. PLIPA1E160 (EC 3.1.1.32), no gene assigned.
- H2O + Phosphatidylethanolamine (dioctadecanoyl, n-C18:0) => 2-Acyl-sn-glycero-3-phosphoethanolamine (n-C18:0) + H+ + Octadecanoate (n-C18:0) in the cytosol. PLIPA1E180 (EC 3.1.1.32), no gene assigned.

Subsystem: Fatty Acid Metabolism